Mismatch repair - Escherichia coli O9 HS (commensal)
KEGG pathway ecx03430
Organism: Escherichia coli O9 HS (commensal) (Prokaryotes > Bacteria > Enterobacteria > Escherichia)
Projected from a reference pathway through KEGG orthologs, so not all of it need apply to this organism.
Class: Genetic Information Processing > Replication and repair

DNA mismatch repair (MMR) is a highly conserved biological pathway that plays a key role in maintaining genomic stability. MMR corrects DNA mismatches generated during DNA replication, thereby preventing mutations from becoming permanent in dividing cells. MMR also suppresses homologous recombination and was recently shown to play a role in DNA damage signaling. Defects in MMR are associated with genome-wide instability, predisposition to certain types of cancer including HNPCC, resistance to certain chemotherapeutic agents, and abnormalities in meiosis and sterility in mammalian systems. The Escherichia coli MMR pathway has been extensively studied and is well characterized. In E. coli, the mismatch-activated MutS-MutL-ATP complex licenses MutH to incise the nearest unmethylated GATC sequence. UvrD and an exonuclease generate a gap. This gap is filled by pol III and DNA ligase. The GATC sites are then methylated by Dam. Several human MMR proteins have been identified based on their homology to E. coli MMR proteins. These include human homologs of MutS and MutL. Although E. coli MutS and MutL proteins are homodimers, human MutS and MutL homologs are heterodimers. The role of hemimethylated dGATC sites as a signal for strand discrimination is not conserved from E. coli to human. Human MMR is presumed to be nick-directed in vivo, and is thought to discriminate daughter and template strands using a strand-specific nick.

Genes:
  mutS (EcHS_A2871): DNA mismatch repair protein MutS [K03555]
  mutL (EcHS_A4412): DNA mismatch repair protein MutL [K03572]
  mutH (EcHS_A2978): DNA mismatch repair endonuclease MutH [K03573]
  uvrD (EcHS_A4038): DNA helicase II [K03657; EC 5.6.2.4]
  sbcB (EcHS_A2149): exodeoxyribonuclease I [K01141; EC 3.1.11.1]
  xseA (EcHS_A2660): exodeoxyribonuclease VII, large subunit [K03601; EC 3.1.11.6]
  xseB (EcHS_A0493): exodeoxyribonuclease VII, small subunit [K03602; EC 3.1.11.6]
  exoX (EcHS_A1935): exodeoxyribonuclease X [K10857; EC 3.1.11.-]
  recJ (EcHS_A3051): single-stranded-DNA-specific exonuclease RecJ [K07462; EC 3.1.-.-]
  ssb (EcHS_A4301): single-stranded DNA-binding protein [K03111]
  dnaE (EcHS_A0186): DNA polymerase III, alpha subunit [K02337; EC 2.7.7.7]
  dnaN (EcHS_A3914): DNA polymerase III, beta subunit [K02338; EC 2.7.7.7]
  dnaX (EcHS_A0547): DNA polymerase III, tau and gamma subunits [K02343; EC 2.7.7.7]
  holA (EcHS_A0692): DNA polymerase III, delta subunit [K02340; EC 2.7.7.7]
  holB (EcHS_A1221): DNA polymerase III, delta' subunit [K02341; EC 2.7.7.7]
  dnaQ (EcHS_A0218): DNA polymerase III, epsilon subunit [K02342; EC 2.7.7.7]
  holE (EcHS_A1933): DNA polymerase III, theta subunit [K02345; EC 2.7.7.7]
  holC (EcHS_A4515): DNA polymerase III, chi subunit [K02339; EC 2.7.7.7]
  holD (EcHS_A4606): DNA polymerase III, psi subunit [K02344; EC 2.7.7.7]
  ligB (EcHS_A3858): NAD(+)-dependent DNA ligase LigB [K01972; EC 6.5.1.2]
  ligA (EcHS_A2546): DNA ligase, NAD-dependent [K01972; EC 6.5.1.2]
  dam (EcHS_A3583): DNA adenine methylase [K06223; EC 2.1.1.72]
  EcHS_A0917: retron EC67 DNA adenine methylase [K06223; EC 2.1.1.72]
